Nostoc-punctiforme (paromita98/RECONSTRUCTION-OF-GENOME-SCALE-METABOLIC-MODEL): 1,3-dimethylbenzene degradation to 3-methylbenzoate
Organism: Nostoc punctiforme
14 reactions and 4 genes.

- H2O + NAD + p-Hydroxybenzaldehyde <=> 2 H+ + NADH + 4-Hydroxybenzoate in the cytosol. 4-hydroxybenzaldehyde:NAD+ oxidoreductase (EC 1.2.1.28), encoded by NC_010628_1_1438448_1439881.
- NAD + Phenylcarbinol <=> H+ + NADH + Benzaldehyde in the cytosol. Aromatic alcohol:NAD+ oxidoreductase (EC 1.1.1.90), no gene assigned.
- H2O + NAD + Benzaldehyde <=> 2 H+ + NADH + Benzoate in the cytosol. Benzaldehyde:NAD+ oxidoreductase (EC 1.2.1.28), encoded by NC_010628_1_1438448_1439881 or NC_010628_1_5750450_5749086.
- H+ + NADH + Cyclohexanone <=> NAD + Hexalin in the cytosol. cyclohexanol:NAD+ oxidoreductase (EC 1.1.1.90), no gene assigned.
- NAD + 2-phenylethanol <=> H+ + NADH + alpha-Tolualdehyde in the cytosol. Phenylethylalcohol:NAD+ oxidoreductase (EC 1.1.1.1), encoded by NC_010628_1_7714506_7713340.
- NAD + Tyrosol <=> H+ + NADH + 4-Hydroxyphenylacetaldehyde in the cytosol. 4-Hydroxyphenylethanol:NAD+ oxidoreductase (EC 1.1.1.1), encoded by NC_010628_1_7714506_7713340.
- NAD + p-Cumic alcohol <=> H+ + NADH + Cuminaldehyde in the cytosol. p-Cumic alcohol:NAD+ oxidoreductase (EC 1.1.1.90), no gene assigned.
- NAD + 4-Tolylcarbinol <=> H+ + NADH + p-Tolualdehyde in the cytosol. 4-Methylbenzyl alcohol:NAD+ oxidoreductase (EC 1.1.1.90), no gene assigned.
- H2O + NADP + p-Tolualdehyde <=> 2 H+ + NADPH + Toluate in the cytosol. p-Methylbenzaldehyde:NADP+ oxidoreductase (EC 1.2.1.7), encoded by NC_010628_1_1438448_1439881 or NC_010628_1_5750450_5749086 or NC_010628_1_981436_982713.
- NAD + 3-methylbenzylalcohol <=> H+ + NADH + m-Tolualdehyde in the cytosol. Benzyl alcohol dehydrogenase (EC 1.1.1.90), no gene assigned.
- H2O + NADP + m-Tolualdehyde <=> 2 H+ + NADPH + m-toluate in the cytosol. rxn03935 (EC 1.2.1.7), encoded by NC_010628_1_1438448_1439881 or NC_010628_1_5750450_5749086 or NC_010628_1_981436_982713.
- NAD + 2-Methylbenzyl alcohol <=> H+ + NADH + o-Tolualdehyde in the cytosol. rxn03650 (EC 1.1.1.90), no gene assigned.
- H2O + NADP + o-Tolualdehyde <=> 2 H+ + NADPH + o-Toluate in the cytosol. rxn03934 (EC 1.2.1.7), encoded by NC_010628_1_1438448_1439881 or NC_010628_1_5750450_5749086 or NC_010628_1_981436_982713.
- H2O + NAD + 3-Hydroxybenzaldehyde <=> 2 H+ + NADH + 3-Hydroxybenzoate in the cytosol. 3-hydroxybenzaldehyde:NAD+ oxidoreductase (EC 1.2.1.28), encoded by NC_010628_1_1438448_1439881.

Genes: NC_010628_1_1438448_1439881, NC_010628_1_5750450_5749086, NC_010628_1_7714506_7713340, NC_010628_1_981436_982713